# Monobactam biosynthesis - Staphylococcus aureus subsp. aureus M013 (CA-MRSA)
KEGG pathway suu00261
Organism: Staphylococcus aureus subsp. aureus M013 (CA-MRSA) (Prokaryotes > Bacteria > Bacilli > Staphylococcus)
Genes are placed on KEGG's reference pathway by orthology. The organism may not use every step.
Only part of this genome's gene assignments is listed here.
Class: Metabolism > Biosynthesis of other secondary metabolites

Reactions:
- L-Aspartate => 4-Phospho-L-aspartate. ATP + L-Aspartate <=> ADP + 4-Phospho-L-aspartate (R00480, EC 2.7.2.4). Catalysed by aspartate kinase: M013TW_1275.
